One subsystem of The Consensus Genome-Scale Metabolic Model of Yeast (hongzhonglu/digital_cell_course), a genome-scale metabolic model of Saccharomyces cerevisiae S288C: 11 reactions and 9 genes.

1. NAD kinase, EC 2.7.1.23, 2.7.1.86
   ATP + NAD -> ADP + H+ + NADP(+)  (cytoplasm)
   Genes: YEF1 [YEL041W] or UTR1 [YJR049C]
   Evidence: PMID 15978040
   KEGG R00104; MetaNetX MNXR101882

2. NAD kinase, EC 2.7.1.23, 2.7.1.86
   ATP + NAD -> ADP + H+ + NADP(+)  (mitochondrion)
   Genes: YEF1 [YEL041W] or UTR1 [YJR049C] or POS5 [YPL188W]
   Evidence: PMID 15978040
   KEGG R00104; MetaNetX MNXR101882

3. NADH kinase, EC 2.7.1.23, 2.7.1.86
   ATP + NADH -> ADP + H+ + NADPH  (cytoplasm)
   Genes: YEF1 [YEL041W] or UTR1 [YJR049C]
   Evidence: PMID 15978040
   KEGG R00105; MetaNetX MNXR106390

4. NADH kinase mitochondrial, EC 2.7.1.23, 2.7.1.86
   ATP + NADH -> ADP + H+ + NADPH  (mitochondrion)
   Genes: YEF1 [YEL041W] or UTR1 [YJR049C] or POS5 [YPL188W]
   Evidence: PMID 15978040
   KEGG R00105; MetaNetX MNXR106390

5. nicotinamidase, EC 3.5.1.19
   H2O + nicotinamide -> ammonium + nicotinate  (cytoplasm)
   Genes: PNC1 [YGL037C]
   KEGG R01268; MetaNetX MNXR101977

6. nicotinamide-nucleotide adenylyltransferase, EC 2.7.7.1, 2.7.7.18
   ATP + H+ + NMN -> diphosphate + NAD  (cytoplasm)
   Genes: POF1 [YCL047C] or NMA1 [YLR328W]
   Evidence: PMID 15078171
   KEGG R00137; MetaNetX MNXR95841

7. nicotinamide-nucleotide adenylyltransferase, EC 2.7.7.1, 2.7.7.18
   ATP + H+ + NMN -> diphosphate + NAD  (nucleus)
   Genes: NMA2 [YGR010W] or NMA1 [YLR328W]
   Evidence: PMID 15078171
   KEGG R00137; MetaNetX MNXR95841

8. nicotinate-nucleotide diphosphorylase (carboxylating), EC 2.4.2.19
   2 H+ + PRPP + quinolinate -> CO2 + diphosphate + nicotinic acid D-ribonucleotide  (cytoplasm)
   Genes: BNA6 [YFR047C]
   KEGG R03348; MetaNetX MNXR101980

9. nicotinate-nucleotide adenylyltransferase, EC 2.7.7.1, 2.7.7.18
   ATP + H+ + nicotinic acid D-ribonucleotide -> deamido-NAD(+) + diphosphate  (cytoplasm)
   Genes: NMA2 [YGR010W] or NMA1 [YLR328W]
   Evidence: PMID 15078171
   KEGG R03005; MetaNetX MNXR101978

10. NAD synthase, EC 6.3.5.1
   ATP + deamido-NAD(+) + H2O + L-glutamine -> AMP + diphosphate + H+ + L-glutamate + NAD  (cytoplasm)
   Genes: QNS1 [YHR074W]
   Evidence: PMID 12771147
   KEGG R00257; MetaNetX MNXR97678

11. nicotinate-nucleotide diphosphorylase (carboxylating), EC 2.4.2.19
   2 H+ + PRPP + quinolinate -> CO2 + diphosphate + nicotinic acid D-ribonucleotide  (mitochondrion)
   Genes: BNA6 [YFR047C]
   KEGG R03348; MetaNetX MNXR101980

Subsystem: Nicotinate and nicotinamide metabolism